Model Exported from COBRA Toolbox (LucaKristinas/msc-thesis-metabolism-to-ecology): Unassigned
Organism: an organism or community that the file does not name
4 reactions and 2 genes.

- trans-Aconitate <=> cis-Aconitate in the cytosol. aconitate isomerase (spontaneous) (EC 5.3.3.7), no gene assigned.
- S-Adenosyl-L-methionine + trans-Aconitate => S-Adenosyl-L-homocysteine + E-3-carboxy-2-pentenedioate 6-methyl ester in the cytosol. Trans-aconitate methyltransferase (EC 2.1.1.144), encoded by G_I3242_07245 [I3242_07245].
- ATP + N-Acetyl-D-glucosamine => ADP + H+ + N-Acetyl-D-glucosamine 6-phosphate in the cytosol. N-acetylglucosamine kinase (EC 2.7.1.59), encoded by G_I3242_06590 [I3242_06590].
- ATP + H2O => ADP + H+ + Phosphate in the cytosol. Non-growth associated maintenance requirements (EC 3.6.1.15, 3.6.1.3, 3.6.1.5), no gene assigned.